One subsystem of BV (cumbof/muODE), a genome-scale metabolic model of an organism or community that the file does not name: 12 reactions and 8 genes.

- Phosphate + Acetyl-CoA ⇌ CoA + Acetylphosphate in the cytosol. acetyl-CoA:phosphate acetyltransferase (EC 2.3.1.8), encoded by CP000139_1_537.
- ATP + Acetate ⇌ ADP + Acetylphosphate in the cytosol. ATP:acetate phosphotransferase (EC 2.7.2.1), encoded by CP000139_1_2796 or CP000139_1_538.
- NADP + 5-10-Methylenetetrahydrofolate ⇌ NADPH + 5-10-Methenyltetrahydrofolate in the cytosol. 5,10-methylenetetrahydrofolate:NADP+ oxidoreductase (EC 1.5.1.5), encoded by CP000139_1_2231.
- H2O + 5-10-Methenyltetrahydrofolate ⇌ H+ + 10-Formyltetrahydrofolate in the cytosol. 5,10-Methenyltetrahydrofolate 5-hydrolase(decyclizing) (EC 3.5.4.9), encoded by CP000139_1_2231.
- H2O + 10-Formyltetrahydrofolate → H+ + Formate + Tetrahydrofolate in the cytosol. 10-Formyltetrahydrofolate amidohydrolase (EC 3.5.1.10), encoded by CP000139_1_3878.
- H2O + Glycine + 5-10-Methylenetetrahydrofolate ⇌ L-Serine + Tetrahydrofolate in the cytosol. 5,10-Methylenetetrahydrofolate:glycine hydroxymethyltransferase (EC 2.1.2.1), encoded by CP000139_1_3372.
- L-Serine → Pyruvate + NH3 in the cytosol. L-serine ammonia-lyase (EC 4.3.1.19), encoded by CP000139_1_3920.
- CO2 + H+ + Acetyl-CoA + 2 Reducedferredoxin ⇌ Pyruvate + CoA + 2 Oxidizedferredoxin in the cytosol. pyruvate ferredoxin oxidoreductase (EC 1.2.7.1), no gene assigned.
- L-Serine + H4MPT → H2O + Glycine + 5,10-Methylenetetrahydromethanopterin in the cytosol. 5,10-methylenetetrahydromethanopterin:glycine hydroxymethyltransferase (EC 2.1.2.1), encoded by CP000139_1_3372. Closed in the default model.
- ATP + Propionate ⇌ ADP + Propionyl phosphate in the cytosol. ATP:propanoate phosphotransferase (EC 2.7.2.15, 2.7.2.1), encoded by CP000139_1_2796 or CP000139_1_538.
- 2 H+ + 5-Formiminotetrahydrofolate → NH3 + 5-10-Methenyltetrahydrofolate in the cytosol. 5-Formiminotetrahydrofolate ammonia-lyase (cyclizing) (EC 4.3.1.4), encoded by CP000139_1_350.
- H2O + 2-iminiopropanoate → Pyruvate + NH3 in the cytosol. 2-iminopropanoate deaminase (EC 3.5.99.10), no gene assigned.

Genes: CP000139_1_3920, CP000139_1_537, CP000139_1_2796, CP000139_1_538, CP000139_1_3878, CP000139_1_3372, CP000139_1_2231, CP000139_1_350

Subsystem: purine nucleobases degradation II (anaerobic)